AGORA2 Enterococcus faecium 504: genome-scale metabolic model of Enterococcus faecium 504 (version 2.01)
AGORA2 reconstructs the metabolism of human-associated microbes: drafts from KBase/ModelSEED refined with the DEMETER pipeline (Heinken et al. 2023, PMID 36658342).

The model has 1370 reactions, 1357 metabolites and 1058 genes. Metabolites by compartment: cytosol 1205, extracellular space 152.

Subsystems (reactions, genes):
- Exchange/demand reaction: 162, 127
- Transport, extracellular: 154, 193
- Glycerophospholipid metabolism: 137, 59
- Fatty acid synthesis: 109, 8
- Nucleotide interconversion: 65, 56
- Cell wall biosynthesis: 61, 42
- Xenobiotics metabolism: 37, 35
- Glycolysis/gluconeogenesis: 31, 67
- Pentose phosphate pathway: 25, 44
- Folate metabolism: 22, 26
- Pyruvate metabolism: 22, 34
- Pyrimidine synthesis: 22, 18
- Fructose and mannose metabolism: 20, 33
- Ubiquinone and other terpenoid-quinone biosynthesis: 19, 2
- Methionine and cysteine metabolism: 18, 33
- Peptide metabolism: 18, 3
- Starch and sucrose metabolism: 18, 23
- Purine catabolism: 17, 20
- Arginine and proline metabolism: 17, 22
- Pentose and glucuronate interconversions: 16, 26
- Aminosugar metabolism: 16, 27
- Flavonoid, isoflavonoid, and polyphenol metabolism: 14, 14
- NAD metabolism: 13, 15
- Miscellaneous: 12, 22
- Reactions with no subsystem: 12, 15
- Pyrimidine catabolism: 11, 13
- Purine synthesis: 11, 13
- Phenylalanine metabolism: 11, 15
- CoA synthesis: 10, 11
- Valine, leucine, and isoleucine metabolism: 10, 7
- Glycine, serine, alanine, and threonine metabolism: 10, 16
- Galactose metabolism: 10, 20
- Lysine metabolism: 9, 11
- Propanoate metabolism: 9, 16
- Tyrosine metabolism: 8, 18
- Plant polysaccharide degradation: 8, 10
- Vitamin B12 metabolism: 8, 2
- Glutathione metabolism: 8, 12
- Terpenoid backbone biosynthesis: 8, 10
- N-glycan degradation: 7, 10
- Alanine and aspartate metabolism: 7, 9
- Glutamate metabolism: 7, 9
- Bile acid metabolism: 7, 7
- Squalene and cholesterol synthesis: 7, 16
- Thiamine metabolism: 7, 13
- Sulfur metabolism: 6, 13
- Sphingolipid metabolism: 6, 7
- Citric acid cycle: 6, 8
- Urea cycle: 5, 8
- O-glycan degradation: 5, 6
- Inositol phosphate metabolism: 5, 5
- Tryptophan metabolism: 4, 4
- Fatty acid oxidation: 4, 8
- Nucleotide salvage pathway: 4, 7
- Drug metabolism: 4, 2
- Nucleotide sugar metabolism: 4, 12
- Cholesterol metabolism: 4, 3
- Vitamin B6 metabolism: 4, 5
- Vitamin B2 metabolism: 4, 8
- Glyoxylate and dicarboxylate metabolism: 4, 5
- Vitamin A metabolism: 4, 7
- Selenoamino acid metabolism: 4, 11
- Others: 4, 10
- Beta-alanine metabolism: 3, 10
- Ascorbate and aldarate metabolism: 3, 6
- Biotin metabolism: 3, 5
- Histidine metabolism: 3, 3
- Lipopolysaccharide biosynthesis: 3, 4
- ROS detoxification: 3, 5
- Chlorocyclohexane and chlorobenzene degradation: 2, 3
- Benzoate degradation: 2, 4
- Aminobenzoate degradation: 2, 4
- Butanoate metabolism: 2, 1
- Atrazine degradation: 2, 3
- C5-branched dibasic acid metabolism: 2, 3
- Methane metabolism: 2, 1
- Geraniol degradation: 2, 4
- Histone phosphorylation: 2, 5
- Limonene and pinene degradation: 2, 2
- Unassigned: 2, 5
- Taurine and hypotaurine metabolism: 2, 2
- Carbon fixation pathways in prokaryotes: 1, 1
- Zeatin biosynthesis: 1, 1
- Toluene degradation: 1, 1
- Heme synthesis: 1, 1
- Heparan sulfate degradation: 1, 2
- tRNA Charging: 1, 1
- Glycosphingolipid metabolism: 1, 1
- Arachidonic acid metabolism: 1, 2
- Biosynthesis of siderophore group nonribosomal peptides: 1, 6
- Primary amine metabolism: 1, 1
- Cyanoamino acid metabolism: 1, 2
- Aminophosphonate metabolism: 1, 2
- Oxidative phosphorylation: 1, 2
- Lipoate metabolism: 1, 1
- Isoquinoline alkaloid biosynthesis: 1, 2
- CoA catabolism: 1, 1
- Bile acid synthesis: 1, 4